One subsystem of AGORA 1.03 Bacillus amyloliquefaciens DSM7, a genome-scale metabolic model of Bacillus amyloliquefaciens DSM7: 6 reactions and 12 genes.

1. Adenosine phosphosulfate reductase (Menaquinol)
   Menaquinol 8 + Phosphoadenosine phosphosulfate -> 2 H+ + Menaquinone 8 + adenosine 3,5-bismonophosphate(4-) + Sulfite  (cytosol)
   Genes: 692420.6.peg.1754

2. Thiosulfate thiol sulfurtransferase
   2 Reduced glutathione + thiosulfate(2-) <-> Oxidized glutathione + Hydrogen sulfide + Sulfite  (cytosol)
   Genes: g.2986.peg.1662 or g.2986.peg.1466 or g.2986.peg.1692 or g.2986.peg.2935

3. Sulfate adenyltransferase, EC 2.7.7.4
   ATP + GTP + H2O + sulfate -> 5-adenylyl sulfate(2-) + GDP + phosphate + Diphosphate  (cytosol)
   Genes: 692420.6.peg.1756

4. FMN-dependent monooxygenase taurine
   Reduced FMN + O2 + Taurine -> Aminoacetaldehyde + FMN + H2O + H+ + Sulfite  (cytosol)
   Genes: g.2986.peg.25

5. AMP,sulfite:thioredoxin-disulfide oxidoreductase(adenosine-5-phosphosulfate-forming)
   H2O + Phosphoadenosine phosphosulfate + Reduced thioredoxin -> AMP + 2 H+ + phosphate + Sulfite + Oxidized thioredoxin  (cytosol)
   Genes: (g.2986.peg.369) and (g.2986.peg.369)

6. Thioredoxin reductase (EC 1.8.1.9)
   H+ + NADPH + Oxidized thioredoxin <-> NADP+ + Reduced thioredoxin  (cytosol)
   Genes: g.2986.peg.1920 or g.2986.peg.2878 or g.2986.peg.2136 or g.2986.peg.2498

Genes: 692420.6.peg.1754, g.2986.peg.369, 692420.6.peg.1756, g.2986.peg.25, g.2986.peg.1920, g.2986.peg.2878, g.2986.peg.2136, g.2986.peg.2498, g.2986.peg.1662, g.2986.peg.1466, g.2986.peg.1692, g.2986.peg.2935

Subsystem: Sulfur metabolism